One subsystem of AGORA2 Streptococcus agalactiae LMG 15090, a genome-scale metabolic model of Streptococcus agalactiae LMG 15090, version 2.01: 18 reactions and 3 genes.

reaction | equation | compartment | EC | gene rule | PMID
Chorismate pyruvate lyase | chorismate -> 4-hydroxybenzoate + Pyruvate | cytosol | 4.1.3.40 | - | -
Hydroxybenzoate octaprenyltransferase | 4-hydroxybenzoate + all-trans-Octaprenyl diphosphate -> 3-Octaprenyl-4-hydroxybenzoate + Diphosphate | cytosol | 2.5.1.39 | - | -
Octaprenyl-hydroxybenzoate decarboxylase | 3-Octaprenyl-4-hydroxybenzoate + H+ -> 2-Octaprenylphenol + CO2 | cytosol | 4.1.1.- | - | -
2-Octaprenylphenol hydroxylase (anaerobic) | 2-Octaprenylphenol + 2 ATP + 3 H2O + NAD+ -> 2-Octaprenyl-6-hydroxyphenol + 2 ADP + 3 H+ + NADH + 2 phosphate | cytosol | - | - | -
2-octaprenyl-6-hydroxyphenol methylase | 2-Octaprenyl-6-hydroxyphenol + S-Adenosyl-L-methionine -> 2-Octaprenyl-6-methoxyphenol + S-Adenosyl-L-homocysteine + H+ | cytosol | 2.1.1.222, 2.1.1.64 | - | -
2-octaprenyl-6-methoxyphenol hydroxylase (anaerobic) | 2-Octaprenyl-6-methoxyphenol + 2 ATP + 3 H2O + NAD+ -> 2-Octaprenyl-6-methoxy-1,4-benzoquinol + 2 ADP + 3 H+ + NADH + 2 phosphate | cytosol | 1.14.13.- | - | -
2-Octaprenyl-6-methoxy-benzoquinol methylase | 2-Octaprenyl-6-methoxy-1,4-benzoquinol + S-Adenosyl-L-methionine -> 2-Octaprenyl-3-methyl-6-methoxy- 1,4-benzoquinol + S-Adenosyl-L-homocysteine + H+ | cytosol | 2.1.1.201 | - | -
2-Octaprenyl-3-methyl-6-methoxy-1,4-benzoquinol hydroxylase (anaerobic) | 2-Octaprenyl-3-methyl-6-methoxy- 1,4-benzoquinol + 2 ATP + 3 H2O + NAD+ -> 2-Octaprenyl-3-methyl-5-hydroxy-6-methoxy-1,4-benzoquinol + 2 ADP + 3 H+ + NADH + 2 phosphate | cytosol | 1.14.13.- | - | -
3-Dimethylubiquinonol 3-methyltransferase | 2-Octaprenyl-3-methyl-5-hydroxy-6-methoxy-1,4-benzoquinol + S-Adenosyl-L-methionine -> S-Adenosyl-L-homocysteine + H+ + Ubiquinol-8 | cytosol | 2.1.1.64 | - | -
S-adenosylmethione:2-demthylmenaquinone methyltransferase (menaquinone 7), reversed | S-Adenosyl-L-homocysteine + H+ + Menaquinone 7 -> 2-Demethylmenaquinone 7 + S-Adenosyl-L-methionine | cytosol | 2.1.1.163 | - | -
1,4-dihydroxy-2-naphthoate polyprenyltransferase | 2-Demethylmenaquinone 7 + CO2 + NADH + Diphosphate -> 1,4-Dihydroxy-2-naphthoate + all-trans-Heptaprenyl diphosphate + NAD+ | cytosol | 2.5.1.74 | - | -
1,4-dihydroxy-2-naphthoate octaprenyltransferase | 1,4-Dihydroxy-2-naphthoate + all-trans-Octaprenyl diphosphate -> 2-Demethylmenaquinone 8 + CO2 + H+ + Diphosphate | cytosol | - | 1105276.3.477.peg | -
S-adenosylmethione:2-demthylmenaquinone methyltransferase (menaquinone 8) | 2-Demethylmenaquinone 8 + S-Adenosyl-L-methionine <-> S-Adenosyl-L-homocysteine + H+ + Menaquinone 8 | cytosol | - | 1105276.3.239.peg or 1105276.3.241.peg | -
2 succinyl 6 hydroxy 2 4 cyclohexadiene 1 carboxylate synthase | 2-Oxoglutarate + H+ + Isochorismate <-> 2-Succinyl-6-hydroxy-2,4-cyclohexadiene-1-carboxylate + CO2 + Pyruvate | cytosol | 4.2.99.20, 2.2.1.9 | - | -
O-succinylbenzoate-CoA synthase | 2-Succinyl-6-hydroxy-2,4-cyclohexadiene-1-carboxylate -> H2O + o-Succinylbenzoate | cytosol | 4.2.1.- | - | -
o-succinylbenzoate-CoA ligase | ATP + CoA + o-Succinylbenzoate -> AMP + Diphosphate + O-Succinylbenzoyl-CoA | cytosol | 6.2.1.26 | - | -
naphthoate synthase | O-Succinylbenzoyl-CoA -> CoA + 1,4-Dihydroxy-2-naphthoate | cytosol | 4.1.3.36 | - | -
isochorismate synthase | chorismate <-> Isochorismate | cytosol | 5.4.99.6 | - | -

Genes: 1105276.3.239.peg, 1105276.3.241.peg, 1105276.3.477.peg

Subsystem: Ubiquinone and other terpenoid-quinone biosynthesis